AGORA2 Escherichia coli DEC1E: Methionine and cysteine metabolism
Organism: Escherichia coli DEC1E
30 reactions and 42 genes.

1. homoserine O-succinyltransferase (HSST), EC 2.3.1.46
   L-homoserine + Succinyl-CoA → Coenzyme A + O-Succinyl-L-homoserine  (cytosol)
   Genes: 868137.3.4744.peg
   MetaNetX MNXR3051

2. O-succinylhomoserine lyase reversible (SHSL1r), EC 4.2.99.9
   L-cysteine + O-Succinyl-L-homoserine ⇌ L-cystathionine + proton + Succinate  (cytosol)
   Genes: BF02_RS02505 or WP_000197205.1
   MetaNetX MNXR15065

3. cystathionine b-lyase (CYSTL), EC 4.4.1.8
   L-cystathionine + Water → L-homocysteine + Ammonium + Pyruvate  (cytosol)
   Genes: 868137.3.3651_18.peg
   MetaNetX MNXR93712

4. Adenosylhomocysteinase (AHC), EC 3.3.1.1
   S-Adenosyl-L-homocysteine + Water ⇌ Adenosine + L-homocysteine  (cytosol)
   Genes: BF02_RS03055 or WP_000891621.1
   MetaNetX MNXR578

5. Cystathionine Beta-Synthase (CYSTS), EC 4.2.1.22
   L-homocysteine + L-serine → L-cystathionine + Water  (cytosol)
   Genes: 868137.3.2955_5.peg or 868137.3.2961_7.peg
   Rhea 10115; KEGG R01290; MetaNetX MNXR97019

6. Methionine Synthase (METS), EC 2.1.1.13
   5-Methyltetrahydrofolate + L-homocysteine → proton + L-methionine + 5,6,7,8-Tetrahydrofolate  (cytosol)
   Genes: 868137.3.4749.peg
   Rhea 11175; KEGG R00946; MetaNetX MNXR101481

7. Methionine Adenosyltransferase (METAT), EC 2.5.1.6
   ATP + Water + L-methionine → S-Adenosyl-L-methionine + hydrogenphosphate + Diphosphate  (cytosol)
   Genes: BF02_RS07835
   Rhea 21083; KEGG R00177; MetaNetX MNXR101407

8. Methyltransferase (5MTHCYST), EC 2.1.1.-
   5 Methyltetrahydropteroyltri L glutamate + S-Adenosyl-L-homocysteine + proton ⇌ S-Adenosyl-L-methionine + Tetrahydropteroyltri L glutamate  (cytosol)
   Genes: WP_000153938.1 or BF02_RS03130
   MetaNetX MNXR29256

9. S-adenosyl-L-methionine:(S)-coclaurine-N-methyltransferase (AMETCMT)
   S-Adenosyl-L-methionine + (S)-Coclaurine ⇌ S-Adenosyl-L-homocysteine + proton + (S)-N-Methylcoclaurine  (cytosol)
   Genes: BF02_RS15610 or WP_001286539.1

10. S-adenosylhomocysteine nucleosidase reversible (AHCYSNS_r), EC 3.2.2.9
   S-Adenosyl-L-homocysteine + Water ⇌ Adenine + S-Ribosyl-L-homocysteine  (cytosol)
   Genes: BF02_RS22015 and BF02_RS22015
   MetaNetX MNXR579

11. S-ribosylhomocysteine cleavage enzyme (RHCCE), EC 4.4.1.21
   S-Ribosyl-L-homocysteine → 4,5-dihydroxy-2,3-pentanedione + L-homocysteine  (cytosol)
   Genes: BF02_RS09055 or WP_001130202.1
   MetaNetX MNXR4623

12. 5 methyltetrahydropteroyltriglutamate homocysteine S methyltransferase (MTHPTGHM), EC 2.1.1.14
   5 Methyltetrahydropteroyltri L glutamate + L-homocysteine → L-methionine + Tetrahydropteroyltri L glutamate  (cytosol)
   Genes: 868137.3.4537_18.peg
   MetaNetX MNXR7613

13. methionine g lyase (METGL), EC 4.4.1.11
   Water + L-methionine → 2-Oxobutanoate + Methanethiol + Ammonium  (cytosol)
   Genes: BF02_RS13605
   MetaNetX MNXR83302

14. O-succinylhomoserine lyase (elimination), reversible (SHSL4r), EC 4.2.99.9
   Water + O-Succinyl-L-homoserine ⇌ 2-Oxobutanoate + proton + Ammonium + Succinate  (cytosol)
   Genes: BF02_RS02505 or WP_000197205.1
   MetaNetX MNXR84197

15. L-methionine methanethiol-lyase (METML)
   L-methionine ⇌ 2-Aminobut-2-enoate + Methanethiol  (cytosol)
   Genes: BF02_RS13605

16. L-methionine-S-oxide reductase, reversible (METSOXR1r), EC 1.8.4.13, 1.8.4.14
   L-Methionine Sulfoxide + Reduced thioredoxin ⇌ Water + L-methionine + Oxidized thioredoxin  (cytosol)
   Genes: BF02_RS00730
   MetaNetX MNXR83306

17. cysteine synthase (Thiosulfate) (CYSS3r), EC 2.5.1.47
   O-Acetyl-L-serine + Reduced thioredoxin + thiosulfate(2-) ⇌ Acetate + L-cysteine + proton + Sulfite + Oxidized thioredoxin  (cytosol)
   Genes: BF02_RS10330
   MetaNetX MNXR82091

18. Cysteine Desulfhydrase (CYSDS), EC 4.4.1.1
   L-cysteine + Water → Hydrogen sulfide + Ammonium + Pyruvate  (cytosol)
   Genes: WP_001339999.1 or BF02_RS07245
   MetaNetX MNXR82085

19. cysteine synthase (CYSS), EC 2.5.1.47
   O-Acetyl-L-serine + Hydrogen sulfide → Acetate + L-cysteine + proton  (cytosol)
   Genes: 868137.3.2955_5.peg or 868137.3.2961_7.peg
   MetaNetX MNXR30965

20. Cysteine Transaminase (CYSTA), EC 2.6.1.1, 2.6.1.3
   2-Oxoglutarate + L-cysteine ⇌ L-glutamate + 3-mercaptopyruvate  (cytosol)
   Genes: WP_000612044.1
   KEGG R00896; MetaNetX MNXR96990

21. 2-keto-4-methylthiobutyrate transamination (UNK3), EC 2.6.1.5, 2.6.1.57
   2-keto-4-methylthiobutyrate + L-glutamate → 2-Oxoglutarate + L-methionine  (cytosol)
   Genes: BF02_RS20265
   KEGG R07396; MetaNetX MNXR95923

22. 3-Mercaptopyruvate:Cyanide Sulfurtransferase (HMR_6515), EC 2.8.1.2
   3-mercaptopyruvate + Sulfite → Pyruvate + thiosulfate(2-)  (cytosol)
   Genes: BF02_RS19145 or WP_000951213.1
   Rhea 21743; KEGG R03105

23. 3-sulfolactate bisulfite-lyase (SLBSL)
   3-Sulfolactate ⇌ proton + Pyruvate + Sulfite  (cytosol)
   Genes: WP_001237796.1 or BF02_RS15170

24. 3-Mercaptolactate:NAD+ Oxidoreductase (MCLOR), EC 1.1.1.27
   3-Mercaptolactate + Nicotinamide adenine dinucleotide ⇌ proton + 3-mercaptopyruvate + Nicotinamide adenine dinucleotide - reduced  (cytosol)
   Genes: BF02_RS04475
   MetaNetX MNXR69411

25. 3-Mercaptopyruvate Sulfurtransferase (MCPST), EC 2.8.1.2
   hydrogen cyanide + 3-mercaptopyruvate → proton + Pyruvate + thiocyanate  (cytosol)
   Genes: BF02_RS19145 or WP_000951213.1
   KEGG R03106; MetaNetX MNXR101422

26. O-Acetyl-L-homoserine succinate-lyase (adding cysteine) (METB1), EC 2.5.1.48
   O-Acetyl-L-homoserine + L-cysteine → Acetate + L-cystathionine + proton  (cytosol)
   Genes: 868137.3.4668.peg
   MetaNetX MNXR79604

27. S-adenosyl-L-methionine:S-adenosyl-L-methionine 3-amino-3-carboxypropyltransferase (AMTH3A3CPT)
   3 S-Adenosyl-L-methionine ⇌ 3 5-Methylthioadenosine + 4 proton + Nicotianamine  (cytosol)
   Genes: BF02_RS10330

28. RE3009C
   Phosphoadenosine phosphosulfate + Reduced thioredoxin → 2 proton + adenosine 3,5-bismonophosphate(4-) + Sulfite + Oxidized thioredoxin  (cytosol)
   Genes: (unknown gene and BF02_RS08665) or (WP_000534669.1 or WP_000213028.1 or WP_000526467.1)
   MetaNetX MNXR83571

29. Serine acetyltransferase (EC 2.3.1.30) (SERATi)
   Acetyl-CoA + L-serine → O-Acetyl-L-serine + Coenzyme A  (cytosol)
   Genes: 868137.3.4249_1.peg or 868137.3.477_4.peg
   MetaNetX MNXR4808

30. L-Serine Ammonia-Lyase Ec:4.3.1.17 (r0060)
   L-serine → Ammonium + Pyruvate  (cytosol)
   Genes: WP_000624298.1 or WP_000622137.1 or ((BF02_RS08470 or BF02_RS14105 or BF02_RS06690) and (BF02_RS14105 or BF02_RS06690 or BF02_RS08470))
   MetaNetX MNXR84190